GCF_964063355.1_Latilactobacillus_curvatus_CIRM-BIA2781_protein_gapfilled_noO2_appliedMedium (Shinzen31/models_gapfilled): Glycolysis / Gluconeogenesis
Organism: an organism or community that the file does not name
15 reactions and 25 genes.
The model file names no subsystems; reactions are grouped by the subsystem or pathway that their identifiers have in BiGG, VMH, KEGG or MetaCyc, so a group may be only a fragment of its pathway.

reaction | equation | compartment | EC | gene rule | PMID
rxn00747_c0: D-glyceraldehyde-3-phosphate aldose-ketose-isomerase | Glyceraldehyde3-phosphate <-> Glycerone-phosphate | cytosol | 5.3.1.1 | WP_148484973.1 | -
rxn00459_c0: 2-phospho-D-glycerate hydro-lyase (phosphoenolpyruvate-forming) | 2-Phospho-D-glycerate <-> H2O + Phosphoenolpyruvate | cytosol | 4.2.1.11 | WP_039098165.1 | -
rxn01871_c0: acetyl-CoA:enzyme N6-(dihydrolipoyl)lysine S-acetyltransferase | Dihydrolipoamide + Acetyl-CoA <-> S-Acetyldihydrolipoamide + CoA | cytosol | 2.3.1.12 | WP_223315705.1 | -
rxn02342_c0: 2-(alpha-Hydroxyethyl)thiamine diphosphate:lipoamide | Lipoamide + 2-Hydroxyethyl-ThPP <-> TPP + S-Acetyldihydrolipoamide | cytosol | 1.2.4.1 | WP_039099203.1 and WP_004270755.1 | -
rxn00011_c0: pyruvate:thiamin diphosphate acetaldehydetransferase (decarboxylating) | Pyruvate + TPP + H+ -> CO2 + 2-Hydroxyethyl-ThPP | cytosol | 1.2.4.1, 2.2.1.6, 4.1.1.1 | WP_367370101.1 or (WP_039099203.1 and WP_004270755.1) | -
rxn00543_c0: Ethanol:NAD+ oxidoreductase | Ethanol + NAD <-> Acetaldehyde + NADH + H+ | cytosol | 1.1.1.1, 1.1.1.71 | WP_223316166.1 or WP_260153872.1 or WP_367370168.1 | -
rxn01171_c0: D-glucose 1-epimerase | D-Glucose <-> beta-D-Glucose | cytosol | 5.1.3.3 | WP_076787304.1 | -
rxn03482_c0: Salicin 6-phosphate glucohydrolase | H2O + Salicin-6P -> Saligenin + beta-D-Glucose 6-phosphate | cytosol | 3.2.1.86 | WP_126133108.1 or WP_367369911.1 or WP_367369909.1 or WP_367369923.1 or WP_126133105.1 or WP_065825394.1 or WP_367369918.1 or WP_367370223.1 | -
rxn02380_c0: beta-D-Glucose 6-phosphate ketol-isomerase | beta-D-Glucose 6-phosphate <-> D-fructose-6-phosphate | cytosol | 5.3.1.9 | WP_004265399.1 | -
rxn03481_c0: Arbutin 6-phosphate glucohydrolase | H2O + Arbutin-6P -> Quinol + beta-D-Glucose 6-phosphate | cytosol | 3.2.1.86 | WP_126133108.1 or WP_367369911.1 or WP_367369909.1 or WP_367369923.1 or WP_126133105.1 or WP_065825394.1 or WP_367369918.1 or WP_367370223.1 | -
rxn00499_c0: (S)-Lactate:NAD+ oxidoreductase | NAD + L-Lactate <-> NADH + Pyruvate + H+ | cytosol | 1.1.1.27 | WP_056966370.1 | -
rxn00148_c0: ATP:pyruvate 2-O-phosphotransferase | ATP + Pyruvate -> ADP + Phosphoenolpyruvate + H+ | cytosol | 2.7.1.40 | WP_223315957.1 | -
rxn01106_c0: 2-Phospho-D-glycerate 2,3-phosphomutase | 2-Phospho-D-glycerate <-> 3-Phosphoglycerate | cytosol | 5.4.2.1, 5.4.2.11, 5.4.2.12 | WP_004266081.1 or WP_004271006.1 | -
rxn01100_c0: ATP:3-phospho-D-glycerate 1-phosphotransferase | 3-Phosphoglycerate + ATP <-> 1,3-Bisphospho-D-glycerate + ADP | cytosol | 2.7.2.3 | WP_223315897.1 | -
rxn00781_c0: D-Glyceraldehyde-3-phosphate:NAD+ oxidoreductase(phosphorylating) | NAD + Phosphate + Glyceraldehyde3-phosphate <-> NADH + H+ + 1,3-Bisphospho-D-glycerate | cytosol | 1.2.1.12, 1.2.1.59 | WP_004270957.1 | -

Genes: WP_148484973.1, WP_223315897.1, WP_223315957.1, WP_039098165.1, WP_223315705.1, WP_223316166.1, WP_260153872.1, WP_367370168.1, WP_076787304.1, WP_126133108.1, WP_367369911.1, WP_367369909.1, WP_367369923.1, WP_126133105.1, WP_065825394.1, WP_367369918.1, WP_367370223.1, WP_039099203.1, WP_004270755.1, WP_056966370.1, WP_004265399.1, WP_004266081.1, WP_004271006.1, WP_367370101.1, WP_004270957.1